Purine catabolism in Escherichia coli PA40
Subsystem of AGORA2 Escherichia coli PA40, a genome-scale metabolic model of Escherichia coli PA40, version 2.01. It holds 14 reactions and 15 genes.

- 5-amino-1-(5-phospho-D-ribosyl)imidazole-4-carboxylate + H+ => 5-amino-1-(5-phospho-D-ribosyl)imidazole + CO2 in the cytosol. 5aizc decarboxylase (EC 4.1.1.21), encoded by (BE99_RS21400 and BE99_RS21405) or BE99_RS21405 or BE99_RS21400.
- Adenosine + H2O + H+ => Inosine + Ammonium in the cytosol. Adenosine Deaminase (EC 3.5.4.4), encoded by BE99_RS13975.
- Inosine + phosphate <=> Hypoxanthine + alpha-D-Ribose 1-phosphate in the cytosol. Purine-Nucleoside Phosphorylase (Inosine) (EC 2.4.2.1, 2.4.2.15), encoded by BE99_RS24310.
- Deoxyinosine + phosphate <=> 2-Deoxy-D-ribose 1-phosphate + Hypoxanthine in the cytosol. Purine-Nucleoside Phosphorylase (Deoxyinosine) (EC 2.4.2.1, 2.4.2.4), encoded by BE99_RS24310.
- 2-deoxyadenosine + phosphate <=> 2-Deoxy-D-ribose 1-phosphate + Adenine in the cytosol. Purine-Nucleoside Phosphorylase (Deoxyadenosine) (EC 2.4.2.1), encoded by BE99_RS24310.
- Deoxyguanosine + phosphate <=> 2-Deoxy-D-ribose 1-phosphate + Guanine in the cytosol. Purine-Nucleoside Phosphorylase (Deoxyguanosine) (EC 2.4.2.1, 2.4.2.4), encoded by BE99_RS24310.
- Guanine + H2O + H+ => Ammonium + Xanthine in the cytosol. Guanine Deaminase (EC 3.5.4.3), encoded by BE99_RS07110.
- Diphosphate + Xanthosine 5-phosphate <=> 5-Phospho-alpha-D-ribose 1-diphosphate + Xanthine in the cytosol. Xanthine phosphoribosyltransferase, reversible (EC 2.4.2.22, 2.4.2.8), encoded by BE99_RS23630 or BE99_RS22980.
- H2O + NAD+ + Xanthine => H+ + NADH + Urate in the cytosol. Xanthine:NAD+ Oxidoreductase (EC 1.17.1.4), encoded by BE99_RS22610 or (BE99_RS07185 and BE99_RS07180 and BE99_RS07190).
- Guanosine + phosphate <=> Guanine + alpha-D-Ribose 1-phosphate in the cytosol. Purine-Nucleoside Phosphorylase (Guanosine) (EC 2.4.2.1, 2.4.2.15), encoded by BE99_RS24310.
- Adenosine + H2O => Adenine + D-ribose in the cytosol. adenosine hydrolase (EC 3.2.2.8), encoded by BE99_RS10480 or BE99_RS24095.
- H2O + IMP => Inosine + phosphate in the cytosol. 5-Nucleotidase (IMP) (EC 3.1.3.5, 3.1.3.99), encoded by BE99_RS21625.
- NAD+ + (-)-Ureidoglycolate => H+ + NADH + Oxalureate in the cytosol. ureidoglycolate dehydrogenase (EC 1.1.1.154), encoded by BE99_RS21430.
- NADP+ + (-)-Ureidoglycolate <=> H+ + NADPH + Oxalureate in the cytosol. (S)-urdglyc[c]:nad[c]P+ oxidoreductase (EC 1.1.1.154), encoded by BE99_RS21430.

Genes: BE99_RS21400, BE99_RS21405, BE99_RS13975, BE99_RS10480, BE99_RS24095, BE99_RS07110, BE99_RS21625, BE99_RS24310, BE99_RS21430, BE99_RS23630, BE99_RS22980, BE99_RS22610, BE99_RS07185, BE99_RS07180, BE99_RS07190